Pathway: Benzoate degradation - Bordetella parapertussis Bpp5
KEGG pathway bpar00362
Organism: Bordetella parapertussis Bpp5 (Prokaryotes > Bacteria > Betaproteobacteria > Bordetella)
Projected from a reference pathway through KEGG orthologs, so not all of it need apply to this organism.
Only part of this genome's gene assignments is listed here.
Class: Metabolism > Xenobiotics biodegradation and metabolism

[Catechol ortho-cleavage, catechol => 3-oxoadipate (module M00568, partly present)]
1. Catechol => cis,cis-Muconate. Reaction R00817.
2. cis,cis-Muconate <=> (S)-5-Oxo-2,5-dihydrofuran-2-acetate. Reaction R06989.
3. (S)-5-Oxo-2,5-dihydrofuran-2-acetate <=> 2-Oxo-2,3-dihydrofuran-5-acetate (R06990, EC 5.3.3.4). Catalysed by muconolactone D-isomerase: catC2 (BN117_0407).
4. 2-Oxo-2,3-dihydrofuran-5-acetate => 3-Oxoadipate. 2-Oxo-2,3-dihydrofuran-5-acetate + H2O <=> 3-Oxoadipate (R02991, EC 3.1.1.24). Catalysed by 3-oxoadipate enol-lactonase: catD2 (BN117_0405).

[Further reactions]
2-Hydroxycyclohexane-1-carbonyl-CoA => 2-Oxocyclohexane-1-carbonyl-CoA. 2-Hydroxycyclohexane-1-carbonyl-CoA + NAD+ <=> 2-Oxocyclohexane-1-carbonyl-CoA + NADH + H+ (R05582, EC 1.1.1.-). Catalysed by 2-hydroxycyclohexanecarboxyl-CoA dehydrogenase: BN117_2880.
Cyclohexane-1-carboxylate => trans-4-Hydroxycyclohexanecarboxylate. Cyclohexane-1-carboxylate + 2 Reduced ferredoxin + Oxygen + 2 H+ <=> trans-4-Hydroxycyclohexanecarboxylate + 2 Oxidized ferredoxin + H2O (R13327, EC 1.14.15.40). Catalysed by 3-phenylpropionate/trans-cinnamate dioxygenase ferredoxin reductase component: BN117_1343; ferredoxin, 2Fe-2S: BN117_2879.
Catechol => 2-Hydroxymuconate semialdehyde. Catechol + Oxygen <=> 2-Hydroxymuconate semialdehyde (R00816, EC 1.13.11.2). Catalysed by catechol 2,3-dioxygenase: BN117_4316.
2-Hydroxymuconate semialdehyde => 2-Hydroxy-2,4-pentadienoate. 2-Hydroxy-2,4-pentadienoate + Formate <=> 2-Hydroxymuconate semialdehyde + H2O (R02604, EC 3.7.1.9). Catalysed by 2-hydroxymuconate-semialdehyde hydrolase: BN117_2519.
2-Maleylacetate => 3-Oxoadipate. 3-Oxoadipate + NAD+ <=> 2-Maleylacetate + NADH + H+ (R02988, EC 1.3.1.32). Catalysed by maleylacetate reductase: BN117_2567.
3-Oxoadipate => 3-Oxoadipyl-CoA. Succinyl-CoA + 3-Oxoadipate <=> Succinate + 3-Oxoadipyl-CoA (R02990, EC 2.8.3.6). Catalysed by 3-oxoadipate CoA-transferase, alpha subunit: catI (BN117_0409), pcaI (BN117_2145); 3-oxoadipate CoA-transferase, beta subunit: catJ (BN117_0408).
3-Oxoadipyl-CoA => Succinyl-CoA + Acetyl-CoA. Succinyl-CoA + Acetyl-CoA <=> CoA + 3-Oxoadipyl-CoA (R00829, EC 2.3.1.16, 2.3.1.174). Catalysed by acetyl-CoA acyltransferase: BN117_0623, BN117_2550, BN117_4350, BN117_1494; 3-oxoadipyl-CoA thiolase: BN117_1894.
2-Maleylacetate => 3-Oxoadipate. 3-Oxoadipate + NADP+ <=> 2-Maleylacetate + NADPH + H+ (R02989, EC 1.3.1.32). Catalysed by maleylacetate reductase: BN117_2567.
2-Carboxy-2,5-dihydro-5-oxofuran-2-acetate <=> 2-Oxo-2,3-dihydrofuran-5-acetate. 2-Carboxy-2,5-dihydro-5-oxofuran-2-acetate <=> 2-Oxo-2,3-dihydrofuran-5-acetate + CO2 (R03470, EC 4.1.1.44). Catalysed by 4-carboxymuconolactone decarboxylase: BN117_3816.
Parapyruvate => Pyruvate. Parapyruvate <=> 2 Pyruvate (R00008, EC 4.1.3.17). Catalysed by 4-hydroxy-4-methyl-2-oxoglutarate aldolase: BN117_3612.
4-Hydroxybenzoyl-CoA => 4-Hydroxybenzoate. 4-Hydroxybenzoyl-CoA + H2O <=> 4-Hydroxybenzoate + CoA (R01301, EC 3.1.2.23). Catalysed by 4-hydroxybenzoyl-CoA thioesterase: BN117_4013.
Pimeloyl-CoA => 6-Carboxyhex-2-enoyl-CoA. Pimeloyl-CoA + NAD+ <=> 6-Carboxyhex-2-enoyl-CoA + NADH + H+ (R05311, EC 1.3.1.62). Catalysed by pimeloyl-CoA dehydrogenase large subunit: BN117_4335; pimeloyl-CoA dehydrogenase small subunit: BN117_4334.
3-Hydroxypimeloyl-CoA => 3-Oxopimeloyl-CoA. 3-Hydroxypimeloyl-CoA + NAD+ <=> 3-Oxopimeloyl-CoA + NADH + H+ (R05305, EC 1.1.1.35). Catalysed by 3-hydroxyacyl-CoA dehydrogenase: BN117_4351.
3-Oxopimeloyl-CoA => Glutaryl-CoA. 3-Oxopimeloyl-CoA + CoA <=> Glutaryl-CoA + Acetyl-CoA (R05586, EC 2.3.1.16). Catalysed by acetyl-CoA acyltransferase: BN117_0623, BN117_2550, BN117_4350, BN117_1494.
Glutaryl-CoA => Crotonoyl-CoA. Glutaryl-CoA + Electron-transferring flavoprotein <=> Crotonoyl-CoA + Reduced electron-transferring flavoprotein + CO2 (R02488, EC 1.3.8.6). Catalysed by glutaryl-CoA dehydrogenase: gcdH (BN117_0621), gcdH (BN117_3442).
Crotonoyl-CoA => (S)-3-Hydroxybutanoyl-CoA. (S)-3-Hydroxybutanoyl-CoA <=> Crotonoyl-CoA + H2O (R03026, EC 4.2.1.17). Catalysed by enoyl-CoA hydratase: BN117_4214.
(S)-3-Hydroxybutanoyl-CoA => Acetoacetyl-CoA. (S)-3-Hydroxybutanoyl-CoA + NADP+ <=> Acetoacetyl-CoA + NADPH + H+ (R01976, EC 1.1.1.157). Catalysed by 3-hydroxybutyryl-CoA dehydrogenase: BN117_1257, paaH (BN117_4183).
Acetoacetyl-CoA => Acetyl-CoA. 2 Acetyl-CoA <=> CoA + Acetoacetyl-CoA (R00238, EC 2.3.1.16, 2.3.1.9). Catalysed by acetyl-CoA C-acetyltransferase: BN117_0574, BN117_0623, BN117_1498, BN117_1586, BN117_2550, BN117_2875, BN117_3110, BN117_4312, BN117_4350, BN117_4494; acetyl-CoA acyltransferase: BN117_0623, BN117_2550, BN117_4350, BN117_1494.
2,3-Dihydroxybenzoate => Catechol. 2,3-Dihydroxybenzoate <=> Catechol + CO2 (R00821, EC 4.1.1.46). Catalysed by 2,3-dihydroxybenzoate decarboxylase: BN117_0266.
2-Pyrone-4,6-dicarboxylate => (1E)-4-Oxobut-1-ene-1,2,4-tricarboxylate. 2-Pyrone-4,6-dicarboxylate + H2O <=> (1E)-4-Oxobut-1-ene-1,2,4-tricarboxylate (R04277, EC 3.1.1.57). Catalysed by 2-pyrone-4,6-dicarboxylate lactonase: BN117_2264.
(1E)-4-Oxobut-1-ene-1,2,4-tricarboxylate => 4-Carboxy-4-hydroxy-2-oxoadipate. 4-Carboxy-4-hydroxy-2-oxoadipate <=> (1E)-4-Oxobut-1-ene-1,2,4-tricarboxylate + H2O (R04478, EC 4.2.1.83). Catalysed by 4-oxalomesaconate hydratase: BN117_3611.
4-Carboxy-4-hydroxy-2-oxoadipate <=> Oxaloacetate + Pyruvate (R00350, EC 4.1.3.17). Catalysed by 4-hydroxy-4-methyl-2-oxoglutarate aldolase: BN117_3612.
3-Sulfocatechol => 2-Hydroxymuconate. 3-Sulfocatechol + Oxygen + H2O <=> 2-Hydroxymuconate + Sulfite (R07795, EC 1.13.11.2). Catalysed by catechol 2,3-dioxygenase: BN117_4316.
Benzoate => (1R,6S)-1,6-Dihydroxycyclohexa-2,4-diene-1-carboxylate. Benzoate + NADH + H+ + Oxygen <=> (1R,6S)-1,6-Dihydroxycyclohexa-2,4-diene-1-carboxylate + NAD+ (R05621, EC 1.14.12.10). Catalysed by benzoate/toluate 1,2-dioxygenase reductase component: BN117_0685.
Benzoate => (1R,6S)-1,6-Dihydroxycyclohexa-2,4-diene-1-carboxylate. Benzoate + NADPH + H+ + Oxygen <=> (1R,6S)-1,6-Dihydroxycyclohexa-2,4-diene-1-carboxylate + NADP+ (R05622, EC 1.14.12.10). Catalysed by benzoate/toluate 1,2-dioxygenase reductase component: BN117_0685.
